Vitamin B6 metabolism in Salmonella gallinarum (strain 287/91 / NCTC 13346)
Subsystem of Path2Models BMID000000140670, a genome-scale metabolic model of Salmonella gallinarum (strain 287/91 / NCTC 13346). It holds 18 reactions and 17 genes.
The model assigns no subsystems; reactions are grouped by the KEGG pathway of their KEGG reaction, so a group may be only a fragment of its pathway. Arrows are two-way because the pipeline did not curate directions.

1. Pyridoxamine-5'-phosphate:oxygen oxidoreductase (deaminating) (MNXR4532_i), EC 1.4.3.5
   H2O + pyridoxamine 5'-phosphate(1-) + dioxygen ⇌ NH4(+) + pyridoxal 5'-phosphate + hydrogen peroxide  (intracellular)
   Genes: SG1670 or MetaCyc_GH9O_1870_MONOMER

2. Pyridoxamine:oxygen oxidoreductase (deaminating) (MNXR14875_i), EC 1.4.3.5
   H2O + dioxygen + pyridoxaminium(1+) ⇌ NH4(+) + hydrogen peroxide + pyridoxal  (intracellular)
   Genes: SG1670

3. ATP:pyridoxal 5'-phosphotransferase (MNXR4538_i), EC 2.7.1.35
   H(+) + pyridoxal 5'-phosphate + ADP ⇌ ATP + pyridoxal  (intracellular)
   Genes: SG1668 or SG2467 or MetaCyc_GH9O_517_MONOMER

4. Pyridoxine:oxygen oxidoreductase (deaminating) (MNXR4540_i), EC 1.1.3.12, 1.4.3.5
   dioxygen + pyridoxine ⇌ hydrogen peroxide + pyridoxal  (intracellular)
   Genes: SG1670

5. Pyridoxine:NADP+ 4-oxidoreductase (MNXR6914_i), EC 1.1.1.65
   H(+) + pyridoxal + NADPH ⇌ pyridoxine + NADP(+)  (intracellular)
   Genes: SG1670

6. ATP:pyridoxine 5'-phosphotransferase (MNXR4539_i), EC 2.7.1.-, 2.7.1.35
   H(+) + pyridoxine 5'-phosphate(2-) + ADP ⇌ ATP + pyridoxine  (intracellular)
   Genes: SG1668 or SG2467 or MetaCyc_GH9O_517_MONOMER

7. pyridoxine-5'-phosphate phosphohydrolase (MNXR4141_i), EC 3.1.3.74
   H2O + pyridoxine 5'-phosphate(2-) ⇌ pyridoxine + phosphate  (intracellular)
   Genes: SG1668 or SG2467

8. pyridoxal-5'-phosphate phosphohydrolase (MNXR4543_i), EC 3.1.3.74
   pyridoxal + phosphate ⇌ pyridoxal 5'-phosphate + H2O  (intracellular)
   Genes: SG1668 or SG2467

9. Pyridoxine 5-phosphate:oxygen oxidoreductase (MNXR4138_i), EC 1.4.3.5
   dioxygen + pyridoxine 5'-phosphate(2-) ⇌ pyridoxal 5'-phosphate + hydrogen peroxide  (intracellular)
   Genes: SG1670 or MetaCyc_GH9O_1870_MONOMER

10. ATP:pyridoxal 5'-phosphotransferase (MNXR4534_i), EC 2.7.1.35
   H(+) + pyridoxamine 5'-phosphate(1-) + ADP ⇌ ATP + pyridoxaminium(1+)  (intracellular)
   Genes: SG1668 or SG2467 or MetaCyc_GH9O_517_MONOMER or MetaCyc_GH9O_1868_MONOMER

11. pyridoxamine-5'-phosphate phosphohydrolase (MNXR3064_i), EC 3.1.3.74
   H2O + pyridoxamine 5'-phosphate(1-) ⇌ pyridoxaminium(1+) + phosphate  (intracellular)
   Genes: SG1668 or SG2467

12. pyridoxine 5'-phosphate synthase (MNXR8716_i), EC 2.6.99.2
   H(+) + 2 H2O + pyridoxine 5'-phosphate(2-) + phosphate ⇌ 3-ammonio-2-oxopropyl phosphate(1-) + 1-deoxy-D-xylulose 5-phosphate(2-)  (intracellular)
   Genes: SG2615 or MetaCyc_GH9O_346_MONOMER

13. R07406 (MNXR60406_i), EC 1.1.1.262
   2 H(+) + (2S)-2-amino-3-oxo-4-(phosphonatooxy)butanoate ⇌ 3-ammonio-2-oxopropyl phosphate(1-) + CO(2)  (intracellular)

14. O-Phospho-4-hydroxy-L-threonine phospho-lyase (adding water) (MNXR239_i), EC 4.2.3.1
   H2O + 4-(phosphonooxy)-L-threonine ⇌ 4-hydroxy-L-threonine + phosphate  (intracellular)
   Genes: SG0004

15. NAD-dependent threonine 4-phosphate dehydrogenase (MNXR56517_i), EC 1.1.1.262
   2 H(+) + NADH(2-) + (2S)-2-amino-3-oxo-4-(phosphonatooxy)butanoate ⇌ 4-(phosphonooxy)-L-threonine + NAD(+)  (intracellular)
   Genes: SG0093 or SG0166

16. 4-phospho-D-erythronate:NAD+ 2-oxidoreductase (MNXR4160_i), EC 1.1.1.290
   H(+) + NADH(2-) + (R)-3-hydroxy-2-oxo-4-(phosphonatoooxy)butanoate ⇌ 4-O-phosphonato-D-erythronate(3-) + NAD(+)  (intracellular)
   Genes: SG2400 or MetaCyc_GH9O_598_MONOMER

17. D-erythrose 4-phosphate:NAD+ oxidoreductase (MNXR1822_i), EC 1.2.1.72
   H2O + D-erythrose 4-phosphate(2-) + NAD(+) ⇌ 2 H(+) + NADH(2-) + 4-O-phosphonato-D-erythronate(3-)  (intracellular)
   Genes: SG2965 or MetaCyc_GH9O_3818_MONOMER

18. O-Phospho-4-hydroxy-L-threonine:2-oxoglutarate aminotransferase (MNXR32039_i), EC 2.6.1.52
   2-oxoglutarate + 4-(phosphonooxy)-L-threonine ⇌ (R)-3-hydroxy-2-oxo-4-(phosphonatoooxy)butanoate + L-glutamate  (intracellular)
   Genes: SG0919 or MetaCyc_GH9O_2536_MONOMER

Genes: SG1670, MetaCyc_GH9O_1870_MONOMER, SG1668, SG2467, MetaCyc_GH9O_517_MONOMER, MetaCyc_GH9O_1868_MONOMER, SG0004, SG0093, SG0166, SG0919, MetaCyc_GH9O_2536_MONOMER, SG2400, MetaCyc_GH9O_598_MONOMER, SG2965, MetaCyc_GH9O_3818_MONOMER, SG2615, MetaCyc_GH9O_346_MONOMER